Cardiolipin Biosynthesis CL(10:0/11:0/i-17:0/19:0) (SMP0176358, PW178050)

Organism: Homo sapiens
Category: Metabolic

Description:
Cardiolipin (CL) is an important component of the inner mitochondrial membrane where it constitutes about 20% of the total lipid composition. It is essential for the optimal function of numerous enzymes that are involved in mitochondrial energy metabolism (Wikipedia). Cardiolipin biosynthesis occurs mainly in the mitochondria, but there also exists an alternative synthesis route for CDP-diacylglycerol that takes place in the endoplasmic reticulum. This second route may supplement this pathway. All membrane-localized enzymes are coloured dark green in the image. First, dihydroxyacetone phosphate (or glycerone phosphate) from glycolysis is used by the cytosolic enzyme glycerol-3-phosphate dehydrogenase [NAD(+)] to synthesize sn-glycerol 3-phosphate. Second, the mitochondrial outer membrane enzyme glycerol-3-phosphate acyltransferase esterifies an acyl-group to the sn-1 position of sn-glycerol 3-phosphate to form 1-acyl-sn-glycerol 3-phosphate (lysophosphatidic acid or LPA). Third, the enzyme 1-acyl-sn-glycerol-3-phosphate acyltransferase converts LPA into phosphatidic acid (PA or 1,2-diacyl-sn-glycerol 3-phosphate) by esterifying an acyl-group to the sn-2 position of the glycerol backbone. PA is then transferred to the inner mitochondrial membrane to continue cardiolipin synthesis. Fourth, magnesium-dependent phosphatidate cytidylyltransferase catalyzes the conversion of PA into CDP-diacylglycerol. Fifth, CDP-diacylglycerol--glycerol-3-phosphate 3-phosphatidyltransferase synthesizes phosphatidylglycerophosphate (PGP). Sixth, phosphatidylglycerophosphatase and protein-tyrosine phosphatase dephosphorylates PGP to form phosphatidylglycerol (PG). Last, cardiolipin synthase catalyzes the synthesis of cardiolipin by transferring a phosphatidyl group from a second CDP-diacylglycerol to PG. It requires a divalent metal cation cofactor.

References:
PMID 16678169, PMID 21173190, PMID 22409430, PMID 18238778, PMID 16460752, PMID 24549054, PMID 7772607, PMID 14702039, PMID 17974005